EMBL GEMs Eubacterium oxidoreducens DSM 3217: Fatty Acid Metabolism
Organism: Eubacterium oxidoreducens DSM 3217
4 reactions.
The model file names no subsystems; reactions are grouped by the subsystem or pathway that their identifiers have in BiGG, VMH, KEGG or MetaCyc, so a group may be only a fragment of its pathway.

1. FAO10
   ATP + 9 CoA + 7 FAD + 8 H2O + 8 NAD+ + Octadecenoate (n-C18:1) => 9 Acetyl-CoA + AMP + 7 FADH2 + 8 H+ + 8 NADH + Diphosphate  (cytosol)

2. Fatty acid oxidation (n-C16:0) (FAO2)
   ATP + 8 CoA + 7 FAD + 7 H2O + Hexadecanoate (n-C16:0) + 7 NAD+ => 8 Acetyl-CoA + AMP + 7 FADH2 + 7 H+ + 7 NADH + Diphosphate  (cytosol)

3. Fatty acid oxidation (octadecanoate) (FAO3)
   ATP + 9 CoA + 8 FAD + 8 H2O + 8 NAD+ + Octadecanoate (n-C18:0) => 9 Acetyl-CoA + AMP + 8 FADH2 + 8 H+ + 8 NADH + Diphosphate  (cytosol)

4. Fatty acid synthase  n C140 (FAS140), EC 2.3.1.85
   Dodecanoate (n-C12:0) + 3 H+ + Malonyl-CoA + 2 NADPH => CO2 + CoA + H2O + 2 NADP+ + Tetradecanoate (n-C14:0)  (cytosol)